De Novo Triacylglycerol Biosynthesis TG(i-20:0/18:0/18:0) (SMP0111126, PW112169)

Organism: Bos taurus
Category: Metabolic
Propagated by homology from PW040951

Summary:
A triglyceride (TG, triacylglycerol, TAG, or triacylglyceride) is an ester derived from glycerol and three fatty acids. Triglycerides are the main constituents of body fat in humans and other animals, as well as vegetable fat. They are also present in the blood to enable the bidirectional transference of adipose fat and blood glucose from the liver, and are a major component of human skin oils (Wikipedia). De novo biosynthesis of triglycerides is also known as the phosphatidic acid pathway, and it is mainly associated with the liver and adipose tissue. All membrane-localized enzymes are coloured dark green in the image. First, dihydroxyacetone phosphate (or glycerone phosphate) from glycolysis is used by the cytosolic enzyme glycerol-3-phosphate dehydrogenase [NAD(+)] to synthesize sn-glycerol 3-phosphate. Second, the mitochondrial outer membrane enzyme glycerol-3-phosphate acyltransferase esterifies an acyl-group to the sn-1 position of sn-glycerol 3-phosphate to form 1-acyl-sn-glycerol 3-phosphate (lysophosphatidic acid or LPA). The next three steps are localized to the endoplasmic reticulum membrane. The enzyme 1-acyl-sn-glycerol-3-phosphate acyltransferase converts LPA into phosphatidic acid (1,2-diacyl-sn-glycerol 3-phosphate) by esterifying an acyl-group to the sn-2 position of the glycerol backbone. Next, magnesium-dependent phosphatidate phosphatase catalyzes the conversion of phosphatidic acid into diacylglycerol. Last, the enzyme diacylglycerol O-acyltransferase synthesizes triacylglycerol from diacylglycerol and a fatty acyl-CoA.

Proteins:
Glycerol-3-phosphate dehydrogenase [NAD(+)], cytoplasmic (GPD1, Q5EA88); Dihydroxyacetone phosphate acyltransferase (GNPAT, A4IF87); Lipin 1 (LPIN1, E1BPE8); Diacylglycerol O-acyltransferase 1 (DGAT1, Q8MK44); 1-acyl-sn-glycerol-3-phosphate acyltransferase alpha (AGPAT1, Q95JH2)

Metabolites:
Coenzyme A; DG(i-20:0/18:0/0:0); Dihydroxyacetone phosphate; Glycerol 3-phosphate; Hydrogen Ion; Isoeicosanoyl-CoA; LPA(i-20:0/0:0); NAD; NADH; PA(i-20:0/18:0); Phosphate; Stearoyl-CoA; TG(i-20:0/18:0/18:0); Water

Reactions and transport:
1. NADH + Dihydroxyacetone phosphate + Hydrogen Ion => NAD + Glycerol 3-phosphate; catalysed by Glycerol-3-phosphate dehydrogenase [NAD(+)], cytoplasmic (GPD1)
2. Isoeicosanoyl-CoA + Glycerol 3-phosphate => Coenzyme A + LPA(i-20:0/0:0); catalysed by Dihydroxyacetone phosphate acyltransferase (GNPAT)
3. Transport: LPA(i-20:0/0:0) [Mitochondrial Outer Membrane] => LPA(i-20:0/0:0) [Endoplasmic Reticulum Membrane]
4. LPA(i-20:0/0:0) + Stearoyl-CoA => Coenzyme A + PA(i-20:0/18:0); catalysed by 1-acyl-sn-glycerol-3-phosphate acyltransferase alpha (AGPAT1)
5. PA(i-20:0/18:0) + Water => DG(i-20:0/18:0/0:0) + Phosphate; catalysed by Lipin 1 (LPIN1)
6. Stearoyl-CoA + DG(i-20:0/18:0/0:0) => Coenzyme A + TG(i-20:0/18:0/18:0); catalysed by Diacylglycerol O-acyltransferase 1 (DGAT1)

Linked pathways:
Glycolysis via Dihydroxyacetone phosphate

References:
PMID 8944226